One subsystem of S_parasanguinis (behzadk/ParaGEM), a genome-scale metabolic model of an organism or community that the file does not name: 96 reactions and 33 genes.
The model file names no subsystems; reactions are grouped by the subsystem or pathway that their identifiers have in BiGG, VMH, KEGG or MetaCyc, so a group may be only a fragment of its pathway.

- Acetoacetyl-ACP + H+ + NADPH <=> (3R)-3-Hydroxyacyl-[acyl-carrier protein] + NADP+ in the cytosol. 3-oxoacyl-[acyl-carrier-protein] reductase (n-C4:0) (EC 1.1.1.100), encoded by AEH56979_1.
- (3R)-3-Hydroxyacyl-[acyl-carrier protein] => But-2-enoyl-[acyl-carrier protein] + H2O in the cytosol. 3-hydroxyacyl-[acyl-carrier-protein] dehydratase (n-C4:0) (EC 4.2.1.58), encoded by AEH56982_1.
- But-2-enoyl-[acyl-carrier protein] + H+ + NADH => Butyryl-ACP (n-C4:0ACP) + NAD+ in the cytosol. Enoyl-[acyl-carrier-protein] reductase (NADH) (n-C4:0) (EC 2.3.1.-), encoded by AEH56977_1.
- Butyryl-ACP (n-C4:0ACP) + H+ + Malonyl-[acyl-carrier protein] => 3-Oxohexanoyl-[acyl-carrier protein] + Acyl carrier protein + CO2 in the cytosol. 3-oxoacyl-[acyl-carrier-protein] synthase (n-C6:0) (EC 2.3.1.86), encoded by AEH55533_1 or AEH56980_1.
- 3-Oxohexanoyl-[acyl-carrier protein] + H+ + NADPH <=> (R)-3-Hydroxyhexanoyl-[acyl-carrier protein] + NADP+ in the cytosol. 3-oxoacyl-[acyl-carrier-protein] reductase (n-C6:0) (EC 2.3.1.86), encoded by AEH56979_1.
- (R)-3-Hydroxyhexanoyl-[acyl-carrier protein] => H2O + Trans-Hex-2-enoyl-[acyl-carrier protein] in the cytosol. 3-hydroxyacyl-[acyl-carrier-protein] dehydratase (n-C6:0) (EC 4.2.1.59), encoded by AEH56982_1.
- H+ + NADH + Trans-Hex-2-enoyl-[acyl-carrier protein] => Hexanoyl-ACP (n-C6:0ACP) + NAD+ in the cytosol. Enoyl-[acyl-carrier-protein] reductase (NADH) (n-C6:0) (EC 2.3.1.-), encoded by AEH56977_1.
- H+ + Hexanoyl-ACP (n-C6:0ACP) + Malonyl-[acyl-carrier protein] => 3-Oxooctanoyl-[acyl-carrier protein] + Acyl carrier protein + CO2 in the cytosol. 3-oxoacyl-[acyl-carrier-protein] synthase (n-C8:0) (EC 2.3.1.86), encoded by AEH55533_1 or AEH56980_1.
- 3-Oxooctanoyl-[acyl-carrier protein] + H+ + NADPH <=> (R)-3-Hydroxyoctanoyl-[acyl-carrier protein] + NADP+ in the cytosol. 3-oxoacyl-[acyl-carrier-protein] reductase (n-C8:0) (EC 2.3.1.86), encoded by AEH56979_1.
- (R)-3-Hydroxyoctanoyl-[acyl-carrier protein] => H2O + Trans-Oct-2-enoyl-[acyl-carrier protein] in the cytosol. 3-hydroxyacyl-[acyl-carrier-protein] dehydratase (n-C8:0) (EC 4.2.1.59), encoded by AEH56982_1.
- H+ + NADH + Trans-Oct-2-enoyl-[acyl-carrier protein] => NAD+ + Octanoyl-ACP (n-C8:0ACP) in the cytosol. Enoyl-[acyl-carrier-protein] reductase (NADH) (n-C8:0) (EC 2.3.1.-), encoded by AEH56977_1.
- H+ + Malonyl-[acyl-carrier protein] + Octanoyl-ACP (n-C8:0ACP) => 3-Oxodecanoyl-[acyl-carrier protein] + Acyl carrier protein + CO2 in the cytosol. 3-oxoacyl-[acyl-carrier-protein] synthase (n-C10:0) (EC 2.3.1.86), encoded by AEH55533_1 or AEH56980_1.
- 3-Oxodecanoyl-[acyl-carrier protein] + H+ + NADPH <=> (R)-3-Hydroxydecanoyl-[acyl-carrier protein] + NADP+ in the cytosol. 3-oxoacyl-[acyl-carrier-protein] reductase (n-C10:0) (EC 2.3.1.86), encoded by AEH56979_1.
- (R)-3-Hydroxydecanoyl-[acyl-carrier protein] => H2O + Trans-Dec-2-enoyl-[acyl-carrier protein] in the cytosol. 3-hydroxyacyl-[acyl-carrier-protein] dehydratase (n-C10:0) (EC 4.2.1.59), encoded by AEH56982_1.
- H+ + NADH + Trans-Dec-2-enoyl-[acyl-carrier protein] => Decanoyl-ACP (n-C10:0ACP) + NAD+ in the cytosol. Enoyl-[acyl-carrier-protein] reductase (NADH) (n-C10:0) (EC 2.3.1.-), encoded by AEH56977_1.
- Decanoyl-ACP (n-C10:0ACP) + H+ + Malonyl-[acyl-carrier protein] => 3-Oxododecanoyl-[acyl-carrier protein] + Acyl carrier protein + CO2 in the cytosol. 3-oxoacyl-[acyl-carrier-protein] synthase (n-C12:0) (EC 2.3.1.86), encoded by AEH55533_1 or AEH56980_1.
- 3-Oxododecanoyl-[acyl-carrier protein] + H+ + NADPH <=> (R)-3-Hydroxydodecanoyl-[acyl-carrier protein] + NADP+ in the cytosol. 3-oxoacyl-[acyl-carrier-protein] reductase (n-C12:0) (EC 2.3.1.86), encoded by AEH56979_1.
- (R)-3-Hydroxydodecanoyl-[acyl-carrier protein] => H2O + Trans-Dodec-2-enoyl-[acyl-carrier protein] in the cytosol. 3-hydroxyacyl-[acyl-carrier-protein] dehydratase (n-C12:0) (EC 4.2.1.59), encoded by AEH56982_1.
- H+ + NADH + Trans-Dodec-2-enoyl-[acyl-carrier protein] => Dodecanoyl-ACP (n-C12:0ACP) + NAD+ in the cytosol. Enoyl-[acyl-carrier-protein] reductase (NADH) (n-C12:0) (EC 2.3.1.-), encoded by AEH56977_1.
- Dodecanoyl-ACP (n-C12:0ACP) + H+ + Malonyl-[acyl-carrier protein] => 3-Oxotetradecanoyl-[acyl-carrier protein] + Acyl carrier protein + CO2 in the cytosol. 3-oxoacyl-[acyl-carrier-protein] synthase (n-C14:0) (EC 2.3.1.86), encoded by AEH55533_1 or AEH56980_1.
- 3-Oxotetradecanoyl-[acyl-carrier protein] + H+ + NADPH <=> (R)-3-Hydroxytetradecanoyl-[acyl-carrier protein] + NADP+ in the cytosol. 3-oxoacyl-[acyl-carrier-protein] reductase (n-C14:0) (EC 2.3.1.86), encoded by AEH56979_1.
- (R)-3-Hydroxytetradecanoyl-[acyl-carrier protein] => H2O + Trans-Tetradec-2-enoyl-[acyl-carrier protein] in the cytosol. 3-hydroxyacyl-[acyl-carrier-protein] dehydratase (n-C14:0) (EC 4.2.1.59), encoded by AEH56982_1.
- H+ + NADH + Trans-Tetradec-2-enoyl-[acyl-carrier protein] => Myristoyl-ACP (n-C14:0ACP) + NAD+ in the cytosol. Enoyl-[acyl-carrier-protein] reductase (NADH) (n-C14:0) (EC 2.3.1.-), encoded by AEH56977_1.
- H+ + Malonyl-[acyl-carrier protein] + Myristoyl-ACP (n-C14:0ACP) => 3-Oxohexadecanoyl-[acyl-carrier protein] + Acyl carrier protein + CO2 in the cytosol. 3-oxoacyl-[acyl-carrier-protein] synthase (n-C16:0) (EC 2.3.1.86), encoded by AEH55533_1 or AEH56980_1.
- 3-Oxohexadecanoyl-[acyl-carrier protein] + H+ + NADPH <=> R-3-hydroxypalmitoyl-[acyl-carrier protein] + NADP+ in the cytosol. 3-oxoacyl-[acyl-carrier-protein] reductase (n-C16:0) (EC 2.3.1.86), encoded by AEH56979_1.
- R-3-hydroxypalmitoyl-[acyl-carrier protein] => H2O + Trans-Hexadec-2-enoyl-[acyl-carrier protein] in the cytosol. 3-hydroxyacyl-[acyl-carrier-protein] dehydratase (n-C16:0) (EC 4.2.1.59), encoded by AEH56982_1.
- H+ + NADH + Trans-Hexadec-2-enoyl-[acyl-carrier protein] => NAD+ + Palmitoyl-ACP (n-C16:0ACP) in the cytosol. Enoyl-[acyl-carrier-protein] reductase (NADH) (n-C16:0) (EC 1.3.1.9), encoded by AEH56977_1.
- H+ + Malonyl-[acyl-carrier protein] + Palmitoyl-ACP (n-C16:0ACP) => 3-Oxooctadecanoyl-[acyl-carrier protein] + Acyl carrier protein + CO2 in the cytosol. 3-oxoacyl-[acyl-carrier-protein] synthase (n-C18:0) (EC 2.3.1.41), encoded by AEH55533_1 or AEH56980_1.
- 3-Oxooctadecanoyl-[acyl-carrier protein] + H+ + NADPH <=> (R)-3-Hydroxyoctadecanoyl-[acyl-carrier protein] + NADP+ in the cytosol. 3-oxoacyl-[acyl-carrier-protein] reductase (n-C18:0) (EC 1.1.1.100), encoded by AEH56979_1.
- (R)-3-Hydroxyoctadecanoyl-[acyl-carrier protein] => H2O + Trans-octadec-2-enoyl-[acyl-carrier protein] in the cytosol. 3-hydroxyacyl-[acyl-carrier-protein] dehydratase (n-C18:0) (EC 4.2.1.61), encoded by AEH56982_1.
- H+ + NADH + Trans-octadec-2-enoyl-[acyl-carrier protein] => NAD+ + Octadecanoyl-ACP (n-C18:0ACP) in the cytosol. Enoyl-[acyl-carrier-protein] reductase (NADH) (n-C18:0) (EC 1.3.1.9), encoded by AEH56977_1.
- Acyl carrier protein + ATP + Tetradecenoate (n-C14:1) => AMP + Diphosphate + Cis-tetradec-7-enoyl-[acyl-carrier protein] (n-C14:1) in the cytosol. Acyl-[acyl-carrier-protein] synthetase  (n-C14:1) (EC 6.2.1.20), no gene assigned.
- H+ + Malonyl-[acyl-carrier protein] + Cis-tetradec-7-enoyl-[acyl-carrier protein] (n-C14:1) => 3-oxo-cis-palm-9-eoyl-[acyl-carrier protein] + Acyl carrier protein + CO2 in the cytosol. 3-oxoacyl-[acyl-carrier-protein] synthase (n-C16:1) (EC 2.3.1.41), encoded by AEH55533_1 or AEH56980_1.
- 3-oxo-cis-palm-9-eoyl-[acyl-carrier protein] + H+ + NADPH => (R)-3-hydroxy-cis-palm-9-eoyl-[acyl-carrier protein] + NADP+ in the cytosol. 3-oxoacyl-[acyl-carrier-protein] reductase (n-C16:1) (EC 1.1.1.100), encoded by AEH56979_1.
- (R)-3-hydroxy-cis-palm-9-eoyl-[acyl-carrier protein] => H2O + Trans-3-cis-9-palmitoleoyl-[acyl-carrier protein] in the cytosol. 3-hydroxyacyl-[acyl-carrier-protein] dehydratase (n-C16:1) (EC 4.2.1.61), encoded by AEH56982_1.
- H+ + NADH + Trans-3-cis-9-palmitoleoyl-[acyl-carrier protein] => Cis-hexadec-9-enoyl-[acyl-carrier protein] (n-C16:1) + NAD+ in the cytosol. Enoyl-[acyl-carrier-protein] reductase (NADH) (n-C16:1) (EC 1.3.1.9), encoded by AEH56977_1.
- H+ + Cis-hexadec-9-enoyl-[acyl-carrier protein] (n-C16:1) + Malonyl-[acyl-carrier protein] => 3-oxo-cis-vacc-11-enoyl-[acyl-carrier protein] + Acyl carrier protein + CO2 in the cytosol. 3-oxoacyl-[acyl-carrier-protein] synthase (n-C18:1) (EC 2.3.1.179), encoded by AEH55533_1 or AEH56980_1.
- 3-oxo-cis-vacc-11-enoyl-[acyl-carrier protein] + H+ + NADPH => (R)-3-hydroxy-cis-vacc-11-enoyl-[acyl-carrier protein] + NADP+ in the cytosol. 3-oxoacyl-[acyl-carrier-protein] reductase (n-C18:1) (EC 1.1.1.100), encoded by AEH56979_1.
- (R)-3-hydroxy-cis-vacc-11-enoyl-[acyl-carrier protein] => H2O + Trans-3-cis-11-vacceoyl-[acyl-carrier protein] in the cytosol. 3-hydroxyacyl-[acyl-carrier-protein] dehydratase (n-C18:1) (EC 4.2.1.61), encoded by AEH56982_1.
- H+ + NADH + Trans-3-cis-11-vacceoyl-[acyl-carrier protein] => NAD+ + Cis-octadec-11-enoyl-[acyl-carrier protein] (n-C18:1) in the cytosol. Enoyl-[acyl-carrier-protein] reductase (NADH) (n-C18:1) (EC 1.3.1.9), encoded by AEH56977_1.
- Acyl carrier protein + ATP + Hexadecenoate (n-C16:1) => AMP + Cis-hexadec-9-enoyl-[acyl-carrier protein] (n-C16:1) + Diphosphate in the cytosol. Acyl-[acyl-carrier-protein] synthetase  (n-C16:1), no gene assigned.
- Acyl carrier protein + ATP + Octadecenoate (n-C18:1) => AMP + Cis-octadec-11-enoyl-[acyl-carrier protein] (n-C18:1) + Diphosphate in the cytosol. Acyl-[acyl-carrier-protein] synthetase  (n-C18:1), no gene assigned.
- H2O + Myristoyl-ACP (n-C14:0ACP) => Acyl carrier protein + H+ + Tetradecanoate (n-C14:0) in the cytosol. Fatty-acyl-ACP hydrolase (EC 3.1.2.14), no gene assigned.
- Trans-Dec-2-enoyl-[acyl-carrier protein] <=> Cis-dec-3-enoyl-[acyl-carrier protein] (n-C10:1) in the cytosol. Trans-2-decenoyl-ACP isomerase, no gene assigned.
- Cis-dec-3-enoyl-[acyl-carrier protein] (n-C10:1) + H+ + Malonyl-[acyl-carrier protein] => 3-oxo-cis-dodec-5-enoyl-[acyl-carrier protein] + Acyl carrier protein + CO2 in the cytosol. 3-oxoacyl-[acyl-carrier-protein] synthase (n-C12:1) (EC 2.3.1.41), encoded by AEH55533_1 or AEH56980_1.
- 3-oxo-cis-dodec-5-enoyl-[acyl-carrier protein] + H+ + NADPH => (R)-3-hydroxy-cis-dodec-5-enoyl-[acyl-carrier protein] + NADP+ in the cytosol. 3-oxoacyl-[acyl-carrier-protein] reductase (n-C12:1) (EC 1.1.1.100), encoded by AEH56979_1.
- (R)-3-hydroxy-cis-dodec-5-enoyl-[acyl-carrier protein] => H2O + Trans-3-cis-5-dodecenoyl-[acyl-carrier protein] in the cytosol. 3-hydroxyacyl-[acyl-carrier-protein] dehydratase (n-C12:1) (EC 4.2.1.61), encoded by AEH56982_1.
- H+ + NADH + Trans-3-cis-5-dodecenoyl-[acyl-carrier protein] => Cis-dodec-5-enoyl-[acyl-carrier protein] (n-C12:1) + NAD+ in the cytosol. Enoyl-[acyl-carrier-protein] reductase (NADH) (n-C12:1) (EC 1.3.1.9), encoded by AEH56977_1.
- Cis-dodec-5-enoyl-[acyl-carrier protein] (n-C12:1) + H+ + Malonyl-[acyl-carrier protein] => 3-oxo-cis-myristol-7-eoyl-[acyl-carrier protein] + Acyl carrier protein + CO2 in the cytosol. 3-oxoacyl-[acyl-carrier-protein] synthase (n-C14:1) (EC 2.3.1.41), encoded by AEH55533_1 or AEH56980_1.
- 3-oxo-cis-myristol-7-eoyl-[acyl-carrier protein] + H+ + NADPH => (R)-3-hydroxy-cis-myristol-7-eoyl-[acyl-carrier protein] + NADP+ in the cytosol. 3-oxoacyl-[acyl-carrier-protein] reductase (n-C14:1) (EC 1.1.1.100), encoded by AEH56979_1.
- (R)-3-hydroxy-cis-myristol-7-eoyl-[acyl-carrier protein] => H2O + Trans-3-cis-7-myristoleoyl-[acyl-carrier protein] in the cytosol. 3-hydroxyacyl-[acyl-carrier-protein] dehydratase (n-C14:1) (EC 4.2.1.61), encoded by AEH56982_1.
- H+ + NADH + Trans-3-cis-7-myristoleoyl-[acyl-carrier protein] => NAD+ + Cis-tetradec-7-enoyl-[acyl-carrier protein] (n-C14:1) in the cytosol. Enoyl-[acyl-carrier-protein] reductase (NADH) (n-C14:1) (EC 1.3.1.9), encoded by AEH56977_1.
- 2 D-Alanine + ATP <=> ADP + D-Alanyl-D-alanine + H+ + Phosphate in the cytosol. D-alanine-D-alanine ligase (reversible) (EC 6.3.2.4), encoded by AEH55188_1.
- D-Alanyl-D-alanine + ATP + UDP-N-acetylmuramoyl-L-alanyl-D-gamma-glutamyl-meso-2,6-diaminopimelate => ADP + H+ + Phosphate + UDP-N-acetylmuramoyl-L-alanyl-D-glutamyl-meso-2,6-diaminopimeloyl-D-alanyl-D-alanine in the cytosol. UDP-N-acetylmuramoyl-L-alanyl-D-glutamyl-meso-2,6-diaminopimeloyl-D-alanyl-D-alanine synthetase (EC 6.3.2.10), encoded by AEH55189_1.
- Undecaprenyl phosphate + UDP-N-acetylmuramoyl-L-alanyl-D-glutamyl-meso-2,6-diaminopimeloyl-D-alanyl-D-alanine => Undecaprenyl-diphospho-N-acetylmuramoyl-L-alanyl-D-glutamyl-meso-2,6-diaminopimeloyl-D-alanyl-D-alanine + UMP in the cytosol. Phospho-N-acetylmuramoyl-pentapeptide-transferase (meso-2,6-diaminopimelate) (EC 2.7.8.13), encoded by AEH57022_1.
- UDP-N-acetyl-D-glucosamine + Undecaprenyl-diphospho-N-acetylmuramoyl-L-alanyl-D-glutamyl-meso-2,6-diaminopimeloyl-D-alanyl-D-alanine => H+ + Undecaprenyl-diphospho-N-acetylmuramoyl-(N-acetylglucosamine)-L-ala-D-glu-meso-2,6-diaminopimeloyl-D-ala-D-ala + UDP in the cytosol. UDP-N-acetylglucosamine-N-acetylmuramyl-(pentapeptide)pyrophosphoryl-undecaprenol N-acetylglucosamine transferase (EC 2.4.1.227), encoded by AEH55089_1.
- Ethanolamine => Acetaldehyde + Ammonium in the cytosol. Ethanolamine ammonia-lyase (EC 4.3.1.7), no gene assigned.
- H2O + Stearoyl-CoA (n-C18:0CoA) => CoA + H+ + Octadecanoate (n-C18:0) in the cytosol. Fatty-acid-CoA thioesterase (octadecanoate) (EC 3.1.2.2), no gene assigned.
- ATP [cytosol] + CoA [cytosol] + H+ [periplasm] + Tetradecenoate (n-C14:1) [periplasm] => AMP [cytosol] + H+ [cytosol] + Diphosphate [cytosol] + Tetradecenoyl-CoA (n-C14:1CoA) [cytosol]. Fatty-acid-CoA ligase (tetradecenoate transport via vectoral Co-A coupling), no gene assigned.
- H2O + Tetradecenoyl-CoA (n-C14:1CoA) => CoA + H+ + Tetradecenoate (n-C14:1) in the cytosol. Fatty-acid-CoA thioesterase (tetradecenoate), no gene assigned.
- ATP [cytosol] + CoA [cytosol] + H+ [periplasm] + Hexadecenoate (n-C16:1) [periplasm] => AMP [cytosol] + H+ [cytosol] + Hexadecenoyl-CoA (n-C16:1CoA) [cytosol] + Diphosphate [cytosol]. Fatty-acid-CoA ligase (hexadecenoate transport via vectoral Co-A coupling), no gene assigned.
- ATP [cytosol] + CoA [cytosol] + H+ [periplasm] + Octadecenoate (n-C18:1) [periplasm] => AMP [cytosol] + H+ [cytosol] + Octadecenoyl-CoA (n-C18:1CoA) [cytosol] + Diphosphate [cytosol]. Fatty-acid-CoA ligase (octadecenoate transport via vectoral Co-A coupling), no gene assigned.
- Acetyl-CoA + D-Glucosamine 1-phosphate => N-Acetyl-D-glucosamine 1-phosphate + CoA + H+ in the cytosol. Glucosamine-1-phosphate N-acetyltransferase (EC 2.3.1.157), encoded by AEH55176_1.
- N-Acetyl-D-glucosamine 1-phosphate + H+ + UTP => Diphosphate + UDP-N-acetyl-D-glucosamine in the cytosol. UDP-N-acetylglucosamine diphosphorylase (EC 2.7.7.23), encoded by AEH55176_1.
- UDP-N-acetyl-D-glucosamine <=> UDP-N-acetyl-D-mannosamine in the cytosol. UDP-N-acetylglucosamine 2-epimerase (EC 5.1.3.14), encoded by AEH56408_1 or AEH56681_1.
- Phosphoenolpyruvate + UDP-N-acetyl-D-glucosamine => Phosphate + UDP-N-acetyl-3-O-(1-carboxyvinyl)-D-glucosamine in the cytosol. UDP-N-acetylglucosamine 1-carboxyvinyltransferase (EC 2.5.1.7), encoded by AEH55248_1 or AEH55342_1.
- H+ + NADPH + UDP-N-acetyl-3-O-(1-carboxyvinyl)-D-glucosamine => NADP+ + UDP-N-acetylmuramate in the cytosol. UDP-N-acetylenolpyruvoylglucosamine reductase (EC 1.3.1.98), encoded by AEH55746_1.
- L-Alanine + ATP + UDP-N-acetylmuramate => ADP + H+ + Phosphate + UDP-N-acetylmuramoyl-L-alanine in the cytosol. UDP-N-acetylmuramoyl-L-alanine synthetase (EC 6.3.2.8), encoded by AEH56076_1.
- ATP + D-Glutamate + UDP-N-acetylmuramoyl-L-alanine => ADP + H+ + Phosphate + UDP-N-acetylmuramoyl-L-alanyl-D-glutamate in the cytosol. UDP-N-acetylmuramoyl-L-alanyl-D-glutamate synthetase (EC 6.3.2.9), encoded by AEH55088_1.
- Meso-2,6-Diaminoheptanedioate + ATP + UDP-N-acetylmuramoyl-L-alanyl-D-glutamate => ADP + H+ + Phosphate + UDP-N-acetylmuramoyl-L-alanyl-D-gamma-glutamyl-meso-2,6-diaminopimelate in the cytosol. UDP-N-acetylmuramoyl-L-alanyl-D-glutamyl-meso-2,6-diaminopimelate synthetase (EC 6.3.2.13), encoded by AEH55260_1 or AEH56005_1.
- CTP + D-Glucose 1-phosphate + H+ <=> Diphosphate + CDP-glucose in the cytosol. Alpha-D-glucose cytidylyltransferase (EC 2.7.7.33), no gene assigned.
- CDP-glucose => H2O + CDP-4-dehydro-6-deoxy-D-glucose in the cytosol. CDP glucose 4 6 dehydratase (EC 4.2.1.45), no gene assigned.
- H+ + NADH + CDP-4-dehydro-6-deoxy-D-glucose => H2O + NAD+ + CDP-4-dehydro-3-6-dideoxy-D-glucose in the cytosol. CDP 4 dehydro 6 deoxyglucose reductase, no gene assigned.
- H+ + NADH + CDP-4-dehydro-3-6-dideoxy-D-glucose => NAD+ + CDP-abequose in the cytosol. CDP abequose synthase, no gene assigned.
- DTTP + D-Glucose 1-phosphate + H+ => DTDPglucose + Diphosphate in the cytosol. Glucose-1-phosphate thymidylyltransferase (EC 2.7.7.24), encoded by AEH55328_1 or AEH55808_1.
- DTDPglucose => DTDP-4-dehydro-6-deoxy-D-glucose + H2O in the cytosol. DTDPglucose 4,6-dehydratase (EC 4.2.1.46), encoded by AEH55329_1 or AEH55806_1.
- DTDP-4-dehydro-6-deoxy-D-glucose => DTDP-4-dehydro-6-deoxy-L-mannose in the cytosol. DTDP-4-dehydrorhamnose 3,5-epimerase (EC 5.1.3.13), encoded by AEH55807_1.
- DTDP-4-dehydro-6-deoxy-L-mannose + H+ + NADPH => DTDP-L-rhamnose + NADP+ in the cytosol. DTDP-4-dehydrorhamnose reductase (EC 1.1.1.133), encoded by AEH55325_1.
- D-Glucose 1-phosphate + H+ + UTP => Diphosphate + UDPglucose in the cytosol. UTP-glucose-1-phosphate uridylyltransferase (irreversible) (EC 2.7.7.9), encoded by AEH56361_1.
- D-Fructose 6-phosphate + L-Glutamine => D-Glucosamine 6-phosphate + L-Glutamate in the cytosol. Glutamine-fructose-6-phosphate transaminase (EC 2.6.1.16), encoded by AEH55368_1 or AEH56763_1.
- D-Glucosamine 1-phosphate <=> D-Glucosamine 6-phosphate in the cytosol. Phosphoglucosamine mutase (EC 5.4.2.10), encoded by AEH55263_1.
- D-Glutamate <=> L-Glutamate in the cytosol. Glutamate racemase (EC 5.1.1.3), encoded by AEH56064_1.
- GDP + H+ + D-Mannose 1-phosphate => GDP-D-mannose + Phosphate in the cytosol. Mannose-1-phosphate guanylyltransferase (GDP) (EC 2.7.7.22), no gene assigned.
- H2O + Two linked disacharide pentapeptide and tripeptide murein units (uncrosslinked, middle of chain) => D-Alanine + Two linked disacharide tetrapeptide and tripeptide murein units (uncrosslinked, middle of chain) in the extracellular space. Murein D,D-carboxypeptidase (murein5p3p) (periplasm) (EC 3.4.16.4), encoded by AEH56964_1.
- 2 Undecaprenyl-diphospho-N-acetylmuramoyl-(N-acetylglucosamine)-L-ala-D-glu-meso-2,6-diaminopimeloyl-D-ala-D-ala => 2 H+ + Two linked disacharide pentapeptide murein units (uncrosslinked, middle of chain) + 2 Undecaprenyl diphosphate in the extracellular space. Murein polymerizing transglycosylase, encoded by AEH56401_1.
- Two linked disacharide pentapeptide murein units (uncrosslinked, middle of chain) => D-Alanine + Two disacharide linked murein units, pentapeptide crosslinked tetrapeptide (A2pm->D-ala) (middle of chain) in the extracellular space. Murein crosslinking transpeptidase 1A:(A2pm->D-ala) (periplasm), encoded by AEH56401_1.
- H2O + Two disacharide linked murein units, pentapeptide crosslinked tetrapeptide (A2pm->D-ala) (middle of chain) => D-Alanine + Two disacharide linked murein units, tetrapeptide corsslinked tetrapeptide (A2pm->D-ala) (middle of chain) in the extracellular space. Murein D,D-carboxypeptidase (murein5px4p) (periplasm) (EC 3.4.16.4), encoded by AEH56964_1.
- Two linked disacharide pentapeptide murein units (uncrosslinked, middle of chain) => D-Alanyl-D-alanine + Two disacharide linked murein units, pentapeptide corsslinked tripeptide (A2pm->A2pm) (middle of chain) in the extracellular space. Murein crosslinking transpeptidase 1B:(A2pm->A2pm) (periplasm), encoded by AEH56401_1.
- H2O + Two linked disacharide pentapeptide murein units (uncrosslinked, middle of chain) => D-Alanine + Two linked disacharide pentapeptide and tetrapeptide murein units (uncrosslinked, middle of chain) in the extracellular space. Murein D,D-carboxypeptidase (murein5p5p) (periplasm) (EC 3.4.16.4), encoded by AEH56964_1.
- H2O + Two linked disacharide pentapeptide and tetrapeptide murein units (uncrosslinked, middle of chain) => D-Alanine + Two linked disacharide tetrapeptide murein units (uncrosslinked, middle of chain) in the extracellular space. Murein D,D-carboxypeptidase (murein5p4p) (periplasm) (EC 3.4.16.4), encoded by AEH56964_1.
- Two linked disacharide pentapeptide murein units (uncrosslinked, middle of chain) + Undecaprenyl-diphospho-N-acetylmuramoyl-(N-acetylglucosamine)-L-ala-D-glu-meso-2,6-diaminopimeloyl-D-ala-D-ala => H+ + Three linked disacharide pentapeptide murein units (uncrosslinked, middle of chain) + Undecaprenyl diphosphate in the extracellular space. Murein polymerizing transglycosylase 2 (three linked units), encoded by AEH56401_1.
- Three linked disacharide pentapeptide murein units (uncrosslinked, middle of chain) => 2 D-Alanine + Three disacharide linked murein units (pentapeptide crosslinked tetrapeptide (A2pm->D-ala) tetrapeptide corsslinked tetrapeptide (A2pm->D-ala)) (middle of chain) in the extracellular space. Murein crosslinking transpeptidase 1A:(A2pm->D-ala) (periplasm), encoded by AEH56401_1.
- H2O + Three disacharide linked murein units (pentapeptide crosslinked tetrapeptide (A2pm->D-ala) tetrapeptide corsslinked tetrapeptide (A2pm->D-ala)) (middle of chain) => D-Alanine + Three disacharide linked murein units (tetrapeptide crosslinked tetrapeptide (A2pm->D-ala) & tetrapeptide corsslinked tetrapeptide (A2pm->D-ala)) (middle of chain) in the extracellular space. Murein D,D-carboxypeptidase (murein5px4px4p) (periplasm) (EC 3.4.16.4), encoded by AEH56964_1.
- H2O + Undecaprenyl diphosphate => H+ + Phosphate + Undecaprenyl phosphate in the extracellular space. Undecaprenyl-diphosphatase (periplasm), encoded by AEH56956_1.
- Acetyl-CoA + Undecaprenyl diphosphate galactose-rhamnose-mannose-abequose => CoA + Undecaprenyl diphosphate galactose-rhamnose-mannose-abequose-acetyl in the cytosol. O-antigen Acetyl-Transferase, no gene assigned.
- H2O + Undecaprenyl diphosphate => H+ + Phosphate + Undecaprenyl phosphate in the cytosol. Undecaprenyl-diphosphatase, encoded by AEH56956_1.

Subsystem: Cell Envelope Biosynthesis